# Biosynthesis of secondary metabolites - Mycobacterium canettii CIPT 140060008 (part 3 of 3)
KEGG pathway mcq01110
Organism: Mycobacterium canettii CIPT 140060008 (Prokaryotes > Bacteria > Actinomycetota > Mycobacterium)
Projected from a reference pathway through KEGG orthologs, so not all of it need apply to this organism.

Further reactions:
  sn-Glycerol 3-phosphate <=> 1-Acyl-sn-glycerol 3-phosphate. sn-Glycerol 3-phosphate + Acyl-CoA <=> 1-Acyl-sn-glycerol 3-phosphate + CoA (R00851, EC 2.3.1.15). Catalysed by glycerol-3-phosphate O-acyltransferase: plsB (BN44_20114), plsB (BN44_50468).
  D-Ribulose 5-phosphate <=> D-Xylulose 5-phosphate (R01529, EC 5.1.3.1). Catalysed by ribulose-phosphate 3-epimerase: rpe (BN44_11584).
  2-Polyprenyl-6-methoxy-1,4-benzoquinone <=> 2-Polyprenyl-3-methyl-6-methoxy-1,4-benzoquinone. 2-Polyprenyl-6-methoxy-1,4-benzoquinone + S-Adenosyl-L-methionine <=> 2-Polyprenyl-3-methyl-6-methoxy-1,4-benzoquinone + S-Adenosyl-L-homocysteine (R08774). Catalysed by demethylmenaquinone methyltransferase / 2-methoxy-6-polyprenyl-1,4-benzoquinol methylase: ubiE.
  D-Fructose 6-phosphate <=> D-Fructose 1,6-bisphosphate. ATP + D-Fructose 6-phosphate <=> ADP + D-Fructose 1,6-bisphosphate (R00756, EC 2.7.1.11). Catalysed by 6-phosphofructokinase 2: pfkB (BN44_40319); ATP-dependent phosphofructokinase / diphosphate-dependent phosphofructokinase: pfkA (BN44_60498).
  D-Fructose 1,6-bisphosphate <=> Glycerone phosphate + D-Glyceraldehyde 3-phosphate (R01068, EC 4.1.2.13). Catalysed by fructose-bisphosphate aldolase, class II: fba (BN44_10404).
  D-Glyceraldehyde 3-phosphate <=> Glycerone phosphate (R01015, EC 5.3.1.1). Catalysed by triosephosphate isomerase (TIM): tpi (BN44_11614).
  D-Glyceraldehyde 3-phosphate <=> 3-Phospho-D-glyceroyl phosphate. D-Glyceraldehyde 3-phosphate + Orthophosphate + NAD+ <=> 3-Phospho-D-glyceroyl phosphate + NADH + H+ (R01061, EC 1.2.1.12). Catalysed by glyceraldehyde 3-phosphate dehydrogenase (phosphorylating): gap (BN44_11612).
  D-Glyceraldehyde 3-phosphate + D-Fructose 6-phosphate <=> D-Erythrose 4-phosphate + D-Xylulose 5-phosphate. D-Fructose 6-phosphate + D-Glyceraldehyde 3-phosphate <=> D-Erythrose 4-phosphate + D-Xylulose 5-phosphate (R01067, EC 2.2.1.1). Catalysed by transketolase: tkt (BN44_11628).
  D-Glyceraldehyde 3-phosphate + Sedoheptulose 7-phosphate <=> D-Xylulose 5-phosphate + D-Ribose 5-phosphate. Sedoheptulose 7-phosphate + D-Glyceraldehyde 3-phosphate <=> D-Ribose 5-phosphate + D-Xylulose 5-phosphate (R01641, EC 2.2.1.1). Catalysed by transketolase: tkt.
  D-Ribose 5-phosphate <=> 5-Phospho-alpha-D-ribose 1-diphosphate. ATP + D-Ribose 5-phosphate <=> AMP + 5-Phospho-alpha-D-ribose 1-diphosphate (R01049, EC 2.7.6.1). Catalysed by ribose-phosphate pyrophosphokinase: prsA (BN44_11132).
  D-Ribose 5-phosphate <=> D-Ribulose 5-phosphate (R01056, EC 5.3.1.6). Catalysed by ribose 5-phosphate isomerase B: rpiB (BN44_50449).
  D-Glyceraldehyde 3-phosphate + Sedoheptulose 7-phosphate <=> D-Erythrose 4-phosphate + D-Fructose 6-phosphate. Sedoheptulose 7-phosphate + D-Glyceraldehyde 3-phosphate <=> D-Erythrose 4-phosphate + D-Fructose 6-phosphate (R08575, EC 2.2.1.2). Catalysed by transaldolase: tal (BN44_11627).
  D-Fructose 6-phosphate <=> D-Fructose 1,6-bisphosphate. D-Fructose 1,6-bisphosphate + H2O <=> D-Fructose 6-phosphate + Orthophosphate (R00762, EC 3.1.3.11). Catalysed by fructose-1,6-bisphosphatase II: BN44_11223; fructose-bisphosphatase: gpm (BN44_60734).
  D-Fructose 6-phosphate <=> D-Fructose 1,6-bisphosphate. Diphosphate + D-Fructose 6-phosphate <=> Orthophosphate + D-Fructose 1,6-bisphosphate (R00764, EC 2.7.1.90). Catalysed by ATP-dependent phosphofructokinase / diphosphate-dependent phosphofructokinase: pfkA.
  2-Oxoadipate <=> Glutaryl-CoA. 2-Oxoadipate + CoA + NAD+ <=> Glutaryl-CoA + CO2 + NADH + H+ (R01933, EC 1.2.1.-). Catalysed by dihydrolipoyl dehydrogenase: lpd.
  Glutaryl-CoA <=> Crotonoyl-CoA. Glutaryl-CoA + Electron-transferring flavoprotein <=> Crotonoyl-CoA + Reduced electron-transferring flavoprotein + CO2 (R02488, EC 1.3.8.6). Catalysed by glutaryl-CoA dehydrogenase: fadE (BN44_10441).
  Cephalosporin C <=> (7R)-7-(5-Carboxy-5-oxopentanoyl)aminocephalosporinate. Cephalosporin C + H2O + Oxygen <=> (7R)-7-(5-Carboxy-5-oxopentanoyl)aminocephalosporinate + Ammonia + Hydrogen peroxide (R07400, EC 1.4.3.3). Catalysed by D-amino-acid oxidase: aao (BN44_40175).
  Indole <=> L-Tryptophan. L-Serine + Indole <=> L-Tryptophan + H2O (R00674, EC 4.2.1.20). Catalysed by tryptophan synthase alpha chain: trpA; tryptophan synthase beta chain: trpB.
  L-Arginine <=> L-Citrulline. L-Arginine + H2O <=> L-Citrulline + Ammonia (R00552, EC 3.5.3.6). Catalysed by arginine deiminase: arcA (BN44_11115).
  Propanoyl-CoA <=> (S)-Methylmalonyl-CoA. ATP + Propanoyl-CoA + HCO3- <=> ADP + Orthophosphate + (S)-Methylmalonyl-CoA (R01859, EC 6.4.1.3). Catalysed by acetyl-CoA/propionyl-CoA/long-chain acyl-CoA carboxylase, biotin carboxylase, biotin carboxyl carrier protein: accA; acetyl-CoA/propionyl-CoA carboxylase carboxyl transferase subunit: accD; propionyl-CoA/long-chain acyl-CoA carboxylase carboxyl transferase subunit: accD (BN44_70071); acyl-CoA carboxylase epsilon subunit: BN44_70072.
  Prephenate <=> 3-(4-Hydroxyphenyl)pyruvate. Prephenate + NAD+ <=> 3-(4-Hydroxyphenyl)pyruvate + CO2 + NADH + H+ (R01728, EC 1.3.1.12). Catalysed by prephenate dehydrogenase: tyrA (BN44_120158).
  Isocitrate <=> Oxalosuccinate. Isocitrate + NADP+ <=> Oxalosuccinate + NADPH + H+ (R01899, EC 1.1.1.42). Catalysed by isocitrate dehydrogenase: icd (BN44_10083), icd (BN44_70139).
  Oxalosuccinate <=> 2-Oxoglutarate. Oxalosuccinate <=> 2-Oxoglutarate + CO2 (R00268, EC 1.1.1.42). Catalysed by isocitrate dehydrogenase: icd.
  (S)-Malate <=> Oxaloacetate. (S)-Malate + Quinone <=> Oxaloacetate + Hydroquinone (R00361, EC 1.1.5.4). Catalysed by malate dehydrogenase (quinone): mqo (BN44_60319).
  (S)-Malate <=> Fumarate. (S)-Malate <=> Fumarate + H2O (R01082, EC 4.2.1.2). Catalysed by fumarate hydratase, class II: fum (BN44_11222).
  D-Glucose 1-phosphate <=> alpha-D-Glucose 6-phosphate (R00959, EC 5.4.2.2). Catalysed by phosphoglucomutase: pgm (BN44_60581).
  alpha-D-Glucose 6-phosphate <=> beta-D-Glucose 6-phosphate (R02739, EC 5.3.1.9). Catalysed by glucose-6-phosphate isomerase: pgi (BN44_11044).
  beta-D-Glucose 6-phosphate <=> D-Glucono-1,5-lactone 6-phosphate. beta-D-Glucose 6-phosphate + NADP+ <=> D-Glucono-1,5-lactone 6-phosphate + NADPH + H+ (R02736, EC 1.1.1.363, 1.1.1.49). Catalysed by glucose-6-phosphate 1-dehydrogenase: zwf (BN44_11247), zwf (BN44_11626).
  D-Glucono-1,5-lactone 6-phosphate <=> 6-Phospho-D-gluconate. D-Glucono-1,5-lactone 6-phosphate + H2O <=> 6-Phospho-D-gluconate (R02035, EC 3.1.1.31). Catalysed by 6-phosphogluconolactonase: devB (BN44_11624).
  6-Phospho-D-gluconate <=> D-Ribulose 5-phosphate. 6-Phospho-D-gluconate + NADP+ <=> D-Ribulose 5-phosphate + CO2 + NADPH + H+ (R01528, EC 1.1.1.44). Catalysed by 6-phosphogluconate dehydrogenase: gnd (BN44_11248), gnd (BN44_40105).
  6-Phospho-D-gluconate <=> D-Ribulose 5-phosphate. 6-Phospho-D-gluconate + NAD+ <=> D-Ribulose 5-phosphate + CO2 + NADH + H+ (R10221, EC 1.1.1.343). Catalysed by 6-phosphogluconate dehydrogenase: gnd.
  beta-D-Glucose 6-phosphate <=> D-Glucono-1,5-lactone 6-phosphate. beta-D-Glucose 6-phosphate + NAD+ <=> D-Glucono-1,5-lactone 6-phosphate + NADH + H+ (R10907, EC 1.1.1.363). Catalysed by glucose-6-phosphate 1-dehydrogenase: zwf.
  alpha-D-Glucose 6-phosphate <=> beta-D-Fructose 6-phosphate (R02740, EC 5.3.1.9). Catalysed by glucose-6-phosphate isomerase: pgi.
  alpha-D-Glucose 6-phosphate <=> D-Fructose 6-phosphate (R13199, EC 5.3.1.9). Catalysed by glucose-6-phosphate isomerase: pgi.
  D-Glucose 1-phosphate <=> D-Glucose 6-phosphate (R08639, EC 5.4.2.2). Catalysed by phosphoglucomutase: pgm.
  D-Glucose 6-phosphate <=> D-Glucose. ATP + D-Glucose <=> ADP + D-Glucose 6-phosphate (R00299, EC 2.7.1.2). Catalysed by glucokinase: BN44_10712.
  D-Glucose 6-phosphate <=> D-Fructose 6-phosphate (R00771, EC 5.3.1.9). Catalysed by glucose-6-phosphate isomerase: pgi.
  D-Glucose 6-phosphate <=> 1D-myo-Inositol 3-phosphate (R07324, EC 5.5.1.4). Catalysed by myo-inositol-1-phosphate synthase: ino (BN44_10055).
  1D-myo-Inositol 3-phosphate <=> myo-Inositol. 1D-myo-Inositol 3-phosphate + H2O <=> myo-Inositol + Orthophosphate (R01187, EC 3.1.3.25). Catalysed by myo-inositol-1(or 4)-monophosphatase: impA (BN44_20160), suhB (BN44_60154).
  Starch <=> D-Glucose 1-phosphate. Starch + Orthophosphate <=> Amylose + D-Glucose 1-phosphate (R02111, EC 2.4.1.1). Catalysed by glycogen phosphorylase: glgP (BN44_11494); 4-alpha-glucanotransferase: malQ (BN44_40039).
  Starch <=> Maltose + Dextrin. Starch <=> Dextrin + Maltose (R02112, EC 3.2.1.1). Catalysed by maltose alpha-D-glucosyltransferase / alpha-amylase: treS (BN44_10153).
  Maltodextrin <=> Maltose. Maltodextrin + H2O <=> Maltose (R11262, EC 3.2.1.1). Catalysed by maltose alpha-D-glucosyltransferase / alpha-amylase: treS.
  alpha,alpha-Trehalose <=> D-Glucose. alpha,alpha-Trehalose + H2O <=> 2 D-Glucose (R00010, EC 3.2.1.28). Catalysed by alpha,alpha-trehalase: BN44_50374.
  L-Homoserine <=> O-Succinyl-L-homoserine. Succinyl-CoA + L-Homoserine <=> CoA + O-Succinyl-L-homoserine (R01777, EC 2.3.1.46). Catalysed by homoserine O-acetyltransferase/O-succinyltransferase: metX (BN44_70141).
  O-Succinyl-L-homoserine <=> Succinate + L-Cystathionine. O-Succinyl-L-homoserine + L-Cysteine <=> L-Cystathionine + Succinate (R03260, EC 2.5.1.48). Catalysed by cystathionine gamma-synthase: metB (BN44_11196).
  Succinate <=> Succinyl-CoA. ATP + Succinate + CoA <=> ADP + Orthophosphate + Succinyl-CoA (R00405, EC 6.2.1.5). Catalysed by succinyl-CoA synthetase alpha subunit: sucD (BN44_11052); succinyl-CoA synthetase beta subunit: sucC (BN44_11051).
  Succinate <=> Fumarate. Quinone + Succinate <=> Hydroquinone + Fumarate (R02164, EC 1.3.5.1). Catalysed by succinate dehydrogenase flavoprotein subunit: BN44_10285, sdhA (BN44_70114); succinate dehydrogenase iron-sulfur subunit: BN44_10284, sdhB (BN44_70115); succinate dehydrogenase cytochrome b subunit: sdhC (BN44_70112); succinate dehydrogenase membrane anchor subunit: sdhD (BN44_70113); succinate dehydrogenase flavoprotein subunit: frdA (BN44_20116); succinate dehydrogenase iron-sulfur subunit: frdB (BN44_20117); succinate dehydrogenase subunit C: frdC (BN44_20118); succinate dehydrogenase subunit D: frdD (BN44_20119).
  L-Threonine <=> 2-Oxobutanoate. L-Threonine <=> 2-Oxobutanoate + Ammonia (R00996, EC 4.3.1.19). Catalysed by threonine dehydratase: ilvA.
  beta-Citronellol <=> (R)-(+)-Citronellal. beta-Citronellol + NAD+ <=> (R)-(+)-Citronellal + NADH + H+ (R10125, EC 1.1.1.-). Catalysed by citronellol/citronellal dehydrogenase: BN44_70004.
  Penicillin <=> Penicilloic acid. Penicillin + H2O <=> Penicilloic acid (R06363, EC 3.5.2.6). Catalysed by beta-lactamase class A: blaC (BN44_40360).
  Fe-coproporphyrin III <=> Coproporphyrin III. Fe-coproporphyrin III + 2 H+ <=> Coproporphyrin III + Fe2+ (R11329, EC 4.99.1.9). Catalysed by protoporphyrin/coproporphyrin ferrochelatase: hemZ.
  Aminofructose 6-phosphate <=> Iminoerythrose 4-phosphate. Aminofructose 6-phosphate + D-Ribose 5-phosphate <=> Iminoerythrose 4-phosphate + Sedoheptulose 7-phosphate (R06590, EC 2.2.1.1). Catalysed by transketolase: tkt.
  AMP <=> ADP. ATP + AMP <=> 2 ADP (R00127, EC 2.7.4.3). Catalysed by adenylate kinase: adk (BN44_10811).
  IMP <=> 1-(5'-Phosphoribosyl)-5-formamido-4-imidazolecarboxamide. IMP + H2O <=> 1-(5'-Phosphoribosyl)-5-formamido-4-imidazolecarboxamide (R01127, EC 3.5.4.10). Catalysed by phosphoribosylaminoimidazolecarboxamide formyltransferase / IMP cyclohydrolase: purH (BN44_11058).
  IMP <=> Xanthosine 5'-phosphate. IMP + NAD+ + H2O <=> Xanthosine 5'-phosphate + NADH + H+ (R01130, EC 1.1.1.205). Catalysed by IMP dehydrogenase: guaB (BN44_80069), guaB (BN44_80070).
  Xanthosine 5'-phosphate <=> Xanthine. Xanthosine 5'-phosphate + Diphosphate <=> Xanthine + 5-Phospho-alpha-D-ribose 1-diphosphate (R02142, EC 2.4.2.8). Catalysed by hypoxanthine phosphoribosyltransferase: hpt (BN44_120013).
  Xanthosine <=> Xanthine. Xanthosine + H2O <=> Xanthine + D-Ribose (R02143, EC 3.2.2.1). Catalysed by purine nucleosidase: iunH (BN44_80050).
  Xanthosine <=> Xanthine. Xanthosine + Orthophosphate <=> Xanthine + alpha-D-Ribose 1-phosphate (R02297, EC 2.4.2.1). Catalysed by purine-nucleoside phosphorylase: deoD (BN44_70099).
  L-Asparagine <=> L-Aspartate. L-Asparagine + H2O <=> L-Aspartate + Ammonia (R00485, EC 3.5.1.1). Catalysed by L-asparaginase: ansA (BN44_20102).
  Sulfate <=> Adenylyl sulfate. ATP + Sulfate <=> Diphosphate + Adenylyl sulfate (R00529, EC 2.7.7.4). Catalysed by bifunctional enzyme CysN/CysC: BN44_11438; sulfate adenylyltransferase subunit 2: cysD (BN44_11437).
  L-Asparagine <=> L-Aspartate. ATP + L-Aspartate + L-Glutamine + H2O <=> AMP + Diphosphate + L-Asparagine + L-Glutamate (R00578, EC 6.3.5.4). Catalysed by asparagine synthase (glutamine-hydrolysing): asnB (BN44_50138).
  Ethanol <=> Acetaldehyde. Ethanol + NADP+ <=> Acetaldehyde + NADPH + H+ (R00746, EC 1.1.1.2). Catalysed by alcohol dehydrogenase (NADP+): adhC (BN44_60542).
  Ethanol <=> Acetaldehyde. Ethanol + NAD+ <=> Acetaldehyde + NADH + H+ (R00754, EC 1.1.1.1). Catalysed by alcohol dehydrogenase: adh (BN44_20094); S-(hydroxymethyl)glutathione dehydrogenase / alcohol dehydrogenase: adhB (BN44_10831); alcohol dehydrogenase, propanol-preferring: adhA (BN44_40124).
  5-Phosphoribosylamine <=> 5-Phospho-alpha-D-ribose 1-diphosphate. 5-Phosphoribosylamine + Diphosphate + L-Glutamate <=> L-Glutamine + 5-Phospho-alpha-D-ribose 1-diphosphate + H2O (R01072, EC 2.4.2.14). Catalysed by amidophosphoribosyltransferase: purF (BN44_10881).
  L-Leucine <=> 4-Methyl-2-oxopentanoate. L-Leucine + 2-Oxoglutarate <=> 4-Methyl-2-oxopentanoate + L-Glutamate (R01090, EC 2.6.1.42). Catalysed by branched-chain amino acid aminotransferase: ilvE.
  Butanoyl-CoA <=> Crotonoyl-CoA. Butanoyl-CoA + FAD <=> FADH2 + Crotonoyl-CoA (R01175, EC 1.3.8.7). Catalysed by acyl-CoA dehydrogenase: fadE (BN44_10158), fadE (BN44_10183), fadE (BN44_10266), fadE (BN44_11077), fadE (BN44_60647).
  beta-D-Glucose <=> beta-D-Glucose 6-phosphate. ATP + beta-D-Glucose <=> ADP + beta-D-Glucose 6-phosphate (R01600, EC 2.7.1.2). Catalysed by glucokinase: BN44_10712.
  beta-D-Glucose <=> beta-D-Glucose 6-phosphate. Polyphosphate + beta-D-Glucose <=> Polyphosphate + beta-D-Glucose 6-phosphate (R02187, EC 2.7.1.63). Catalysed by polyphosphate glucokinase: ppgK (BN44_60155).
  Apo-[acyl-carrier protein] <=> Acyl-carrier protein. CoA + Apo-[acyl-carrier protein] <=> Adenosine 3',5'-bisphosphate + Acyl-carrier protein (R01625, EC 2.7.8.7). Catalysed by holo-[acyl-carrier protein] synthase: acpS (BN44_50518); enterobactin synthetase component D / holo-[acyl-carrier protein] synthase: BN44_60254.
  alpha-D-Glucose <=> alpha-D-Glucose 6-phosphate. ATP + alpha-D-Glucose <=> ADP + alpha-D-Glucose 6-phosphate (R01786, EC 2.7.1.2). Catalysed by glucokinase: BN44_10712.
  (S)-3-Hydroxybutanoyl-CoA <=> Acetoacetyl-CoA. (S)-3-Hydroxybutanoyl-CoA + NAD+ <=> Acetoacetyl-CoA + NADH + H+ (R01975, EC 1.1.1.35). Catalysed by 3-hydroxyacyl-CoA dehydrogenase / enoyl-CoA hydratase / 3-hydroxybutyryl-CoA epimerase: fadB (BN44_10941).
  alpha-D-Glucose <=> alpha-D-Glucose 6-phosphate. Polyphosphate + alpha-D-Glucose <=> Polyphosphate + alpha-D-Glucose 6-phosphate (R02189, EC 2.7.1.63). Catalysed by polyphosphate glucokinase: ppgK.
  N-Acetylornithine <=> N-Acetyl-L-glutamate 5-semialdehyde. N-Acetylornithine + 2-Oxoglutarate <=> N-Acetyl-L-glutamate 5-semialdehyde + L-Glutamate (R02283, EC 2.6.1.11). Catalysed by acetylornithine/N-succinyldiaminopimelate aminotransferase: argD (BN44_20217).
  Prunasin <=> Mandelonitrile. Prunasin + H2O <=> Mandelonitrile + D-Glucose (R02558, EC 3.2.1.21). Catalysed by beta-glucosidase: bglS.
  Long-chain acyl-CoA <=> Long-chain alcohol. Long-chain acyl-CoA + 2 NADPH + 2 H+ <=> Long-chain alcohol + 2 NADP+ + CoA (R10104, EC 1.2.1.84). Catalysed by alcohol-forming fatty acyl-CoA reductase: BN44_80048.
  Long-chain alcohol <=> Wax ester. Long-chain acyl-CoA + Long-chain alcohol <=> CoA + Wax ester (R13459, EC 2.3.1.75). Catalysed by wax synthase / diacylglycerol O-acyltransferase: BN44_10255, BN44_10978, BN44_11602, BN44_120134, BN44_120144, BN44_40010, BN44_50229, BN44_50470, BN44_60603, BN44_60604, BN44_60635, BN44_70014, BN44_80033, BN44_80154.
  Prunasin <=> Amygdalin. Prunasin + D-Glucose <=> Amygdalin + H2O (R02985, EC 3.2.1.21). Catalysed by beta-glucosidase: bglS.
  (S)-3-Hydroxybutanoyl-CoA <=> Crotonoyl-CoA. (S)-3-Hydroxybutanoyl-CoA <=> Crotonoyl-CoA + H2O (R03026, EC 4.2.1.17). Catalysed by enoyl-CoA hydratase: echA (BN44_11186), echA (BN44_20026), echA (BN44_50472), echA (BN44_60535); 3-hydroxyacyl-CoA dehydrogenase / enoyl-CoA hydratase / 3-hydroxybutyryl-CoA epimerase: fadB.
  (S)-2-Methylbutanoyl-CoA <=> 2-Methylbut-2-enoyl-CoA. (S)-2-Methylbutanoyl-CoA + Acceptor <=> 2-Methylbut-2-enoyl-CoA + Reduced acceptor (R03172, EC 1.3.8.5, 1.3.8.7). Catalysed by acyl-CoA dehydrogenase: fadE; short-chain 2-methylacyl-CoA dehydrogenase: fadE (BN44_50491).
  Links (S)-2-Methylbutanoyl-CoA and CoA. (S)-2-Methylbutanoyl-CoA + Enzyme N6-(dihydrolipoyl)lysine <=> CoA + [Dihydrolipoyllysine-residue (2-methylpropanoyl)transferase] S-(2-methylbutanoyl)dihydrolipoyllysine (R03174, EC 2.3.1.168). Catalysed by 2-oxoisovalerate dehydrogenase E2 component (dihydrolipoyl transacylase): pdhC (BN44_50486).
  5-Phosphoribosylamine <=> 5'-Phosphoribosylglycinamide. ATP + 5-Phosphoribosylamine + Glycine <=> ADP + Orthophosphate + 5'-Phosphoribosylglycinamide (R04144, EC 6.3.4.13). Catalysed by phosphoribosylamine---glycine ligase: purD (BN44_10844).
  5'-Phosphoribosylglycinamide <=> 5'-Phosphoribosyl-N-formylglycinamide. 10-Formyltetrahydrofolate + 5'-Phosphoribosylglycinamide <=> Tetrahydrofolate + 5'-Phosphoribosyl-N-formylglycinamide (R04325, EC 2.1.2.2). Catalysed by phosphoribosylglycinamide formyltransferase 1: purN (BN44_11057).
  5'-Phosphoribosyl-N-formylglycinamide <=> 2-(Formamido)-N1-(5'-phosphoribosyl)acetamidine. ATP + 5'-Phosphoribosyl-N-formylglycinamide + L-Glutamine + H2O <=> ADP + Orthophosphate + 2-(Formamido)-N1-(5'-phosphoribosyl)acetamidine + L-Glutamate (R04463, EC 6.3.5.3). Catalysed by phosphoribosylformylglycinamidine synthase subunit PurS: BN44_10861; phosphoribosylformylglycinamidine synthase subunit PurQ / glutaminase: purQ; phosphoribosylformylglycinamidine synthase subunit PurL: purL (BN44_10876).
  2-(Formamido)-N1-(5'-phosphoribosyl)acetamidine <=> Aminoimidazole ribotide. ATP + 2-(Formamido)-N1-(5'-phosphoribosyl)acetamidine <=> ADP + Orthophosphate + Aminoimidazole ribotide (R04208, EC 6.3.3.1). Catalysed by phosphoribosylformylglycinamidine cyclo-ligase: purM (BN44_10882).
  Aminoimidazole ribotide <=> 5-Carboxyamino-1-(5-phospho-D-ribosyl)imidazole. ATP + Aminoimidazole ribotide + HCO3- <=> ADP + Orthophosphate + 5-Carboxyamino-1-(5-phospho-D-ribosyl)imidazole (R07404, EC 6.3.4.18). Catalysed by 5-(carboxyamino)imidazole ribonucleotide synthase: purK (BN44_70067).
  5-Carboxyamino-1-(5-phospho-D-ribosyl)imidazole <=> 1-(5-Phospho-D-ribosyl)-5-amino-4-imidazolecarboxylate (R07405, EC 5.4.99.18). Catalysed by 5-(carboxyamino)imidazole ribonucleotide mutase: purE (BN44_70066).
  1-(5-Phospho-D-ribosyl)-5-amino-4-imidazolecarboxylate <=> 1-(5'-Phosphoribosyl)-5-amino-4-(N-succinocarboxamide)-imidazole. ATP + 1-(5-Phospho-D-ribosyl)-5-amino-4-imidazolecarboxylate + L-Aspartate <=> ADP + Orthophosphate + 1-(5'-Phosphoribosyl)-5-amino-4-(N-succinocarboxamide)-imidazole (R04591, EC 6.3.2.6). Catalysed by phosphoribosylaminoimidazole-succinocarboxamide synthase: purC (BN44_10852).
  1-(5'-Phosphoribosyl)-5-amino-4-(N-succinocarboxamide)-imidazole <=> 1-(5'-Phosphoribosyl)-5-amino-4-imidazolecarboxamide. 1-(5'-Phosphoribosyl)-5-amino-4-(N-succinocarboxamide)-imidazole <=> Fumarate + 1-(5'-Phosphoribosyl)-5-amino-4-imidazolecarboxamide (R04559, EC 4.3.2.2). Catalysed by adenylosuccinate lyase: BN44_10849.
  1-(5'-Phosphoribosyl)-5-amino-4-imidazolecarboxamide <=> 1-(5'-Phosphoribosyl)-5-formamido-4-imidazolecarboxamide. 10-Formyltetrahydrofolate + 1-(5'-Phosphoribosyl)-5-amino-4-imidazolecarboxamide <=> Tetrahydrofolate + 1-(5'-Phosphoribosyl)-5-formamido-4-imidazolecarboxamide (R04560, EC 2.1.2.3). Catalysed by phosphoribosylaminoimidazolecarboxamide formyltransferase / IMP cyclohydrolase: purH.
  5'-Phosphoribosylglycinamide <=> 5'-Phosphoribosyl-N-formylglycinamide. Formate + ATP + 5'-Phosphoribosylglycinamide <=> ADP + Orthophosphate + 5'-Phosphoribosyl-N-formylglycinamide (R06974, EC 6.3.1.21). Catalysed by phosphoribosylglycinamide formyltransferase 2: purT (BN44_10431).
  (2S,3S)-3-Hydroxy-2-methylbutanoyl-CoA <=> 2-Methylacetoacetyl-CoA. (2S,3S)-3-Hydroxy-2-methylbutanoyl-CoA + NAD+ <=> 2-Methylacetoacetyl-CoA + NADH + H+ (R04203, EC 1.1.1.35). Catalysed by 3-hydroxyacyl-CoA dehydrogenase / enoyl-CoA hydratase / 3-hydroxybutyryl-CoA epimerase: fadB.
  (2S,3S)-3-Hydroxy-2-methylbutanoyl-CoA <=> 2-Methylbut-2-enoyl-CoA. (2S,3S)-3-Hydroxy-2-methylbutanoyl-CoA <=> 2-Methylbut-2-enoyl-CoA + H2O (R04204, EC 4.2.1.17). Catalysed by enoyl-CoA hydratase: echA; 3-hydroxyacyl-CoA dehydrogenase / enoyl-CoA hydratase / 3-hydroxybutyryl-CoA epimerase: fadB.
  2-Octaprenyl-6-methoxy-1,4-benzoquinone <=> 2-Octaprenyl-3-methyl-6-methoxy-1,4-benzoquinone. 2-Octaprenyl-6-methoxy-1,4-benzoquinone + S-Adenosyl-L-methionine <=> 2-Octaprenyl-3-methyl-6-methoxy-1,4-benzoquinone + S-Adenosyl-L-homocysteine (R04990). Catalysed by demethylmenaquinone methyltransferase / 2-methoxy-6-polyprenyl-1,4-benzoquinol methylase: ubiE.
  1,7-Dimethylxanthine <=> 5-Acetylamino-6-formylamino-3-methyluracil (R07940, EC 2.3.1.5). Catalysed by arylamine N-acetyltransferase: nat (BN44_110058).
  dTDP-6-deoxy-beta-L-talose <=> dTDP-L-rhamnose (R10279, EC 5.1.3.25). Catalysed by dTDP-L-rhamnose 4-epimerase: BN44_10596.
  Very-long-chain acyl-CoA <=> Very-long-chain alpha-carboxyacyl-CoA. ATP + Very-long-chain acyl-CoA + HCO3- <=> ADP + Orthophosphate + Very-long-chain alpha-carboxyacyl-CoA (R13256, EC 6.4.1.-). Catalysed by acetyl-CoA/propionyl-CoA/long-chain acyl-CoA carboxylase, biotin carboxylase, biotin carboxyl carrier protein: accA; long-chain acyl-CoA carboxylase carboxyl transferase subunit: accD (BN44_120206); propionyl-CoA/long-chain acyl-CoA carboxylase carboxyl transferase subunit: accD; acyl-CoA carboxylase epsilon subunit: BN44_70072.
  Bilirubin <=> Biliverdin. Bilirubin + Oxidised coenzyme F420-(gamma-Glu)n <=> Biliverdin + Reduced coenzyme F420-(gamma-Glu)n (R12481, EC 1.3.98.-). Catalysed by F420H(2)-dependent biliverdin reductase: BN44_40366.
  Links Long-chain (3R)-3-hydroxyacyl-[acyl-carrier protein] and Long-chain trans-2-enoyl-[acyl-carrier protein]. Long-chain (3R)-3-hydroxyacyl-[acyl-carrier protein] <=> Long-chain trans-2-enoyl-[acyl-carrier protein] + H2O (R13260, EC 4.2.1.-). Catalysed by meromycolic acid (3R)-3-hydroxyacyl-[acyl-carrier protein] dehydratase HadA: BN44_10697; meromycolic acid (3R)-3-hydroxyacyl-[acyl-carrier protein] dehydratase HadB: BN44_10698.
  Links Very-long-chain (3R)-3-hydroxyacyl-[acyl-carrier protein] and Very-long-chain 3-oxoacyl-[acyl-carrier protein]. Very-long-chain (3R)-3-hydroxyacyl-[acyl-carrier protein] + NADP+ <=> Very-long-chain 3-oxoacyl-[acyl-carrier protein] + NADPH + H+ (R13263, EC 1.1.1.-). Catalysed by meromycolic acid 3-oxoacyl-[acyl-carrier protein] reductase: fabG.
  Links Very-long-chain (3R)-3-hydroxyacyl-[acyl-carrier protein] and Very-long-chain trans-2-enoyl-[acyl-carrier protein]. Very-long-chain (3R)-3-hydroxyacyl-[acyl-carrier protein] <=> Very-long-chain trans-2-enoyl-[acyl-carrier protein] + H2O (R13264, EC 4.2.1.-). Catalysed by meromycolic acid (3R)-3-hydroxyacyl-[acyl-carrier protein] dehydratase HadA: BN44_10697; meromycolic acid (3R)-3-hydroxyacyl-[acyl-carrier protein] dehydratase HadB: BN44_10698.
  Links Very-long-chain acyl-[acyl-carrier protein] and Very-long-chain trans-2-enoyl-[acyl-carrier protein]. Very-long-chain acyl-[acyl-carrier protein] + NAD+ <=> Very-long-chain trans-2-enoyl-[acyl-carrier protein] + NADH + H+ (R13265, EC 1.3.1.118). Catalysed by meromycolic acid enoyl-[acyl-carrier protein] reductase: inhA.
  Meromycolic acid <=> Meromycoloyl-[acp Pks13]. ATP + Meromycolic acid + Acyl-carrier protein <=> AMP + Diphosphate + Meromycoloyl-[acp Pks13] (R13274, EC 6.2.1.-). Catalysed by fatty acyl-AMP ligase FadD32: fadD32 (BN44_120208).
  Trehalose mycolic-beta-ketoester <=> Trehalose monomycolate. Trehalose monomycolate + NADP+ <=> Trehalose mycolic-beta-ketoester + NADPH + H+ (R13276). Catalysed by mycolic acid reductase: BN44_50501.
  Trehalose monomycolate <=> Trehalose dimycolate + alpha,alpha-Trehalose. 2 Trehalose monomycolate <=> alpha,alpha-Trehalose + Trehalose dimycolate (R13277, EC 2.3.1.122). Catalysed by diacylglycerol O-acyltransferase / trehalose O-mycolyltransferase / mycolyltransferase Ag85: fbpC, fbpA, fbpB.
  Trehalose dimycolate <=> Mycolic acid. Trehalose dimycolate + H2O <=> Mycolic acid + Trehalose monomycolate (R13279). Catalysed by trehalose dimycolate hydrolase: cut (BN44_80127).
  UDP-glucose <=> D-Glucose 1-phosphate. UTP + D-Glucose 1-phosphate <=> Diphosphate + UDP-glucose (R00289, EC 2.7.7.9). Catalysed by UTP--glucose-1-phosphate uridylyltransferase: galU (BN44_11105).
  UDP-glucose <=> Amylose. UDP-glucose + Amylose <=> UDP + Amylose (R00292, EC 2.4.1.11). Catalysed by glycogen synthase: BN44_60526.
  Sucrose <=> D-Fructose. Sucrose + H2O <=> D-Fructose + D-Glucose (R00801, EC 3.2.1.20). Catalysed by alpha-glucosidase: aglA (BN44_50456).
  UDP-glucose <=> alpha,alpha'-Trehalose 6-phosphate. UDP-glucose + alpha-D-Glucose 6-phosphate <=> UDP + alpha,alpha'-Trehalose 6-phosphate (R02737, EC 2.4.1.15). Catalysed by trehalose 6-phosphate synthase: otsA (BN44_80165).
  alpha,alpha'-Trehalose 6-phosphate <=> alpha,alpha-Trehalose. alpha,alpha'-Trehalose 6-phosphate + H2O <=> alpha,alpha-Trehalose + Orthophosphate (R02778, EC 3.1.3.12). Catalysed by trehalose 6-phosphate phosphatase: otsB (BN44_80034).
  (S)-3-Methyl-2-oxopentanoic acid + Enzyme N6-(lipoyl)lysine <=> [Dihydrolipoyllysine-residue (2-methylpropanoyl)transferase] S-(2-methylbutanoyl)dihydrolipoyllysine + CO2 (R04225, EC 1.2.4.4). Catalysed by 2-oxoisovalerate dehydrogenase E1 component subunit alpha: pdhA (BN44_50488); 2-oxoisovalerate dehydrogenase E1 component subunit beta: pdhB (BN44_50487).
  Prephytoene diphosphate <=> all-trans-Phytoene + Diphosphate (R07270, EC 2.5.1.32). Catalysed by 15-cis-phytoene synthase: phyA.
  Enzyme N6-(dihydrolipoyl)lysine + NAD+ <=> Enzyme N6-(lipoyl)lysine + NADH + H+ (R07618, EC 1.8.1.4). Catalysed by dihydrolipoyl dehydrogenase: lpd.
  Long-chain acyl-[acyl-carrier protein] + NAD+ <=> Long-chain trans-2-enoyl-[acyl-carrier protein] + NADH + H+ (R13261, EC 1.3.1.118). Catalysed by meromycolic acid enoyl-[acyl-carrier protein] reductase: inhA.

Other genes on the map:
  ppdK (BN44_11254): Putative pyruvate, phosphate dikinase PpdK [K01006; EC 2.7.9.1]
  fabH (BN44_10593): 3-oxoacyl-[acyl-carrier-protein] synthase III FabH (beta-ketoacyl-ACP synthase III) (KAS III) [K11608; EC 2.3.1.301]
  pks (BN44_120207): Polyketide synthase Pks13 (termination polyketide synthase) [K12437]

Modules complete in this genome:
  Valine/isoleucine biosynthesis, pyruvate => valine / 2-oxobutanoate => isoleucine (M00019)
  Cysteine biosynthesis, serine => cysteine (M00021)
  C10-C20 isoprenoid biosynthesis, bacteria (M00364)
  C10-C20 isoprenoid biosynthesis, archaea (M00365)
  Histidine biosynthesis, PRPP => histidine (M00026)
  Glyoxylate cycle (M00012)
  Pantothenate biosynthesis, valine/L-aspartate => pantothenate (M00119)
  Threonine biosynthesis, aspartate => homoserine => threonine (M00018)
  C5 isoprenoid biosynthesis, non-mevalonate pathway (M00096)
  Leucine biosynthesis, 2-oxoisovalerate => 2-oxoisocaproate (M00432)
  Siroheme biosynthesis, glutamyl-tRNA => siroheme (M00846)
  dTDP-L-Rha biosynthesis, Glc-1P => dTDP-L-Rha (M00793)
  Ergothioneine biosynthesis, bacteria, histidine => ergothioneine (M01062)
  Ornithine-ammonia cycle (M00978)
